Taurine and hypotaurine metabolism - Helicobacter pylori Sat464
KEGG pathway hpt00430
Organism: Helicobacter pylori Sat464 (Prokaryotes > Bacteria > Campylobacterota > Helicobacter)
The steps and any description are KEGG's general ones. This genome's genes are matched to them by orthology.
Class: Metabolism > Metabolism of other amino acids

## Phosphate acetyltransferase-acetate kinase pathway, acetyl-CoA => acetate (module M00579, complete in this genome)
Step 1: Acetyl-CoA <=> Acetyl phosphate. Acetyl-CoA + Orthophosphate <=> CoA + Acetyl phosphate (R00230, EC 2.3.1.8). Catalysed by phosphate acetyltransferase: HPSAT_04430.
Step 2: Acetyl phosphate <=> Acetate. ATP + Acetate <=> ADP + Acetyl phosphate (R00315, EC 2.7.2.1). Catalysed by acetate kinase: HPSAT_04425.

## Further reactions
- Taurine => 5-L-Glutamyl-taurine. (5-L-Glutamyl)-peptide + Taurine <=> Peptide + 5-L-Glutamyl-taurine (R01687, EC 2.3.2.2). Catalysed by gamma-glutamyltranspeptidase / glutathione hydrolase: HPSAT_05355.
- L-Alanine <=> Pyruvate. L-Alanine + NAD+ + H2O <=> Pyruvate + Ammonia + NADH + H+ (R00396, EC 1.4.1.1). Catalysed by alanine dehydrogenase: HPSAT_07415.

## Modules complete in this genome
- Phosphate acetyltransferase-acetate kinase pathway, acetyl-CoA => acetate (M00579)
